oxidative_stress_state (tracykuper/mimics): Porphyrin and chlorophyll metabolism
Organism: Pseudomonas aeruginosa UCBPP-PA14
9 reactions and 10 genes.

1. Glutamyl-tRNA reductase, EC 1.2.1.70
   NADPH + H+ + L-Glutamyl-tRNA-Glu → NADP + L-Glutamate1-semialdehyde + tRNA-Glu  (default)
   Genes: hemA
   KEGG R04109; MetaNetX MNXR48203

2. Glutamate-1-semialdehyde aminotransferase, EC 5.4.3.8
   L-Glutamate1-semialdehyde → 5-Aminolevulinate  (default)
   Genes: PA14_11030 or PA14_72870 or hemL
   Rhea 14265, 14266; KEGG R02272; MetaNetX MNXR2422

3. Porphobilinogen synthase, EC 4.2.1.24
   2 5-Aminolevulinate → 2 H2O + H+ + Porphobilinogen  (default)
   Genes: hemB
   Rhea 24064, 24065; KEGG R00036; MetaNetX MNXR4380

4. hydroxymethylbilane synthase, EC 2.5.1.61, 4.3.1.8
   H2O + 4 Porphobilinogen → 4 NH3 + Hydroxymethylbilane  (default)
   Genes: hemC
   KEGG R00084

5. Uroporphyrinogen-III synthase, EC 4.2.1.75
   Hydroxymethylbilane → H2O + UroporphyrinogenIII  (default)
   Genes: hemD
   Rhea 18965, 18966; KEGG R03165; MetaNetX MNXR5287

6. Uroporphyrinogen decarboxylase (uroporphyrinogen III), EC 4.1.1.37
   4 H+ + UroporphyrinogenIII → 4 CO2 + CoproporphyrinogenIII  (default)
   Genes: hemE
   Rhea 19865, 19866; KEGG R03197; MetaNetX MNXR5288

7. Coproporphyrinogen oxidase (O2 required), EC 1.3.3.3
   O2 + 2 H+ + CoproporphyrinogenIII → 2 H2O + 2 CO2 + ProtoporphyrinogenIX  (default)
   Genes: hemF
   Rhea 18257, 18258; KEGG R03220; MetaNetX MNXR1272
   Note: *JAB 04/02/14 - changed to forward only to prevent O2 generation

8. protoporphyrinogen oxidase anaerobic, EC 1.3.3.4
   ProtoporphyrinogenIX → 6 H+ + Protoporphyrin  (default)
   Note: *JAB 04/02/14 - made forward to prevent O2 generation in anaerobic conditions; *ASB 03/25/14 - tentative subsystem assignment

9. Heme B synthesis reaction, EC 4.99.1.1
   Fe2+ + Protoporphyrin → Heme + 2 H+  (default)
   Genes: hemH